AGORA2 Mycobacterium abscessus M24: Vitamin B2 metabolism
Organism: Mycobacterium abscessus M24
12 reactions and 9 genes.
Reactions are grouped by the subsystem they have in other AGORA2 strains.

1. 3,4-Dihydroxy-2-butanone-4-phosphate synthase (DB4PS), EC 4.1.99.12
   D-ribulose 5-phosphate(2-) -> 3,4-dihydroxy-2-butanone 4-phosphate + Formate + proton  (cytoplasm)
   Genes: 1162284.3.4130_6.peg

2. riboflavin synthase (RBFSa), EC 2.5.1.9
   4-(1-D-Ribitylamino)-5-aminouracil + 3,4-dihydroxy-2-butanone 4-phosphate -> 6,7-Dimethyl-8-(1-D-ribityl)lumazine + 2 Water + hydrogenphosphate  (cytoplasm)
   Genes: 1162284.3.4129_8.peg

3. riboflavin synthase (RBFSb), EC 2.5.1.9
   2 6,7-Dimethyl-8-(1-D-ribityl)lumazine -> 4-(1-D-Ribitylamino)-5-aminouracil + Riboflavin  (cytoplasm)
   Genes: 1162284.3.4131_10.peg

4. Riboflavin Kinase (RBFK), EC 2.7.1.26
   ATP + Riboflavin -> ADP + FMN + proton  (cytoplasm)
   Genes: 1162284.3.1064_17_19.peg

5. FMN Adenylyltransferase (FMNAT), EC 2.7.7.2
   ATP + FMN + proton -> Flavin adenine dinucleotide oxidized + Diphosphate  (cytoplasm)
   Genes: 1162284.3.1064_17_19.peg

6. diaminohydroxyphosphoribosylaminopryrimidine deaminase (25drapp) (DHPPDA2), EC 3.5.4.26
   2,5-Diamino-6-(ribosylamino)-4-(3H)-pyrimidinone 5-phosphate + Water + proton -> 5-Amino-6-(5-phosphoribosylamino)uracil + Ammonium  (cytoplasm)
   Genes: 1162284.3.3377_2_5.peg

7. 5-amino-6-(5-phosphoribosylamino)uracil reductase (APRAUR), EC 1.1.1.193
   5-Amino-6-(5-phosphoribosylamino)uracil + proton + Nicotinamide adenine dinucleotide phosphate - reduced -> 5-Amino-6-(5-phosphoribitylamino)uracil + Nicotinamide adenine dinucleotide phosphate  (cytoplasm)
   Genes: 1162284.3.3377_2_5.peg

8. pyrimidine phosphatase (PMDPHT), EC 3.1.3.-
   5-Amino-6-(5-phosphoribitylamino)uracil + Water -> 4-(1-D-Ribitylamino)-5-aminouracil + hydrogenphosphate  (cytoplasm)

9. Ferroxidase (FERO), EC 1.16.3.1
   4 Fe2+ + 4 proton + O2 -> 4 Fe3+ + 2 Water  (cytoplasm)
   Genes: UUG_RS26870 or UUG_RS22880

10. GTP cyclohydrolase II (GTPCII), EC 3.5.4.25
   GTP + 3 Water -> 2,5-Diamino-6-hydroxy-4-(5-phosphoribosylamino)-pyrimidine + Formate + 2 proton + Diphosphate  (cytoplasm)
   Genes: 1162284.3.4130_6.peg

11. diaminohydroxyphosphoribosylaminopyrimidine deaminase (DHPPDA), EC 3.5.4.26
   2,5-Diamino-6-hydroxy-4-(5-phosphoribosylamino)-pyrimidine + Water + proton -> 5-Amino-6-(5-phosphoribosylamino)uracil + Ammonium  (cytoplasm)
   Genes: UUG_RS16565 and UUG_RS16565

12. GTP diphosphokinase (GTPDPK), EC 2.7.6.5
   ATP + GTP -> AMP + Guanosine 3-diphosphate 5-triphosphate + proton  (cytoplasm)
   Genes: UUG_RS16920